One subsystem of RECON4_modified (SysBioChalmers/EnzymeConstrained_humanModels), a genome-scale metabolic model of an organism or community that the file does not name: 30 reactions and 6 genes.

reaction | equation | compartment | EC | gene rule | PMID
HMR_2152 | acetyl-[ACP] + malonyl-[ACP] → [ACP] + acetoacetyl-[ACP] + CO2 | cytosol | 2.3.1.85, 2.3.1.179 | OXSM or FASN | -
HMR_2153 | acetoacetyl-[ACP] + H+ + NADPH → (R)-3-hydroxybutanoyl-[ACP] + NADP+ | cytosol | 2.3.1.85, 2.3.1.86, 1.1.1.100 | FASN | -
HMR_2154 | (R)-3-hydroxybutanoyl-[ACP] → but-2-enoyl-[ACP] + H2O | cytosol | 2.3.1.85, 4.2.1.59 | FASN | -
HMR_2155 | but-2-enoyl-[ACP] + H+ + NADPH → butyryl-[ACP] + NADP+ | cytosol | 2.1.3.85, 1.3.1.39 | PECR or MECR or FASN | -
HMR_2156 | butyryl-[ACP] + malonyl-[ACP] → [ACP] + 3-oxohexanoyl-[ACP] + CO2 | cytosol | 2.3.1.85, 2.3.1.41, 2.3.1.179 | OXSM or FASN | -
HMR_2157 | 3-oxohexanoyl-[ACP] + H+ + NADPH → D-3-hydroxyhexanoyl-[ACP] + NADP+ | cytosol | 2.3.1.85, 2.3.1.86, 1.1.1.100 | FASN | -
HMR_2158 | D-3-hydroxyhexanoyl-[ACP] → (2E)-hexenoyl-[ACP] + H2O | cytosol | 2.3.1.85, 4.2.1.59 | FASN | -
HMR_2159 | (2E)-hexenoyl-[ACP] + H+ + NADPH → hexanoyl-[ACP] + NADP+ | cytosol | 2.3.1.85, 1.3.1.39 | FASN | -
HMR_2160 | hexanoyl-[ACP] + malonyl-[ACP] → [ACP] + 3-oxooctanoyl-[ACP] + CO2 | cytosol | 2.3.1.85, 2.3.1.41, 2.3.1.179 | OXSM or FASN | -
HMR_2161 | 3-oxooctanoyl-[ACP] + H+ + NADPH → (R)-3-hydroxyoctanoyl-[ACP] + NADP+ | cytosol | 2.3.1.85, 2.3.1.86, 1.1.1.100 | FASN | -
HMR_2162 | (R)-3-hydroxyoctanoyl-[ACP] → (2E)-octenoyl-[ACP] + H2O | cytosol | 2.3.1.85, 4.2.1.59 | FASN | -
HMR_2163 | (2E)-octenoyl-[ACP] + H+ + NADPH → NADP+ + octanoyl-[ACP] | cytosol | 2.3.1.85, 1.3.1.39 | FASN | -
HMR_2164 | malonyl-[ACP] + octanoyl-[ACP] → [ACP] + 3-oxodecanoyl-[ACP] + CO2 | cytosol | 2.3.1.85, 2.3.1.41, 2.3.1.179 | OXSM or FASN | -
HMR_2165 | 3-oxodecanoyl-[ACP] + H+ + NADPH → (R)-3-hydroxydecanoyl-[ACP] + NADP+ | cytosol | 2.3.1.85, 2.3.1.86, 1.1.1.100 | FASN | -
HMR_2166 | (R)-3-hydroxydecanoyl-[ACP] → (2E)-decenoyl-[ACP] + H2O | cytosol | 2.3.1.85, 4.2.1.59 | FASN | -
HMR_2167 | (2E)-decenoyl-[ACP] + H+ + NADPH → decanoyl-[ACP] + NADP+ | cytosol | 2.3.1.85, 1.3.1.39 | FASN | -
HMR_2168 | decanoyl-[ACP] + malonyl-[ACP] → [ACP] + 3-oxododecanoyl-[ACP] + CO2 | cytosol | 2.3.1.85, 2.3.1.41, 2.3.1.179 | OXSM or FASN | -
HMR_2169 | 3-oxododecanoyl-[ACP] + H+ + NADPH → D-3-hydroxydodecanoyl-[ACP] + NADP+ | cytosol | 2.3.1.85, 2.3.1.86, 1.1.1.100 | FASN | -
HMR_2170 | D-3-hydroxydodecanoyl-[ACP] → (2E)-dodecenoyl-[ACP] + H2O | cytosol | 2.3.1.85, 4.2.1.59 | FASN | -
HMR_2171 | (2E)-dodecenoyl-[ACP] + H+ + NADPH → dodecanoyl-[ACP] + NADP+ | cytosol | 2.3.1.85, 1.3.1.39 | FASN | -
HMR_2173 | dodecanoyl-[ACP] + malonyl-[ACP] → [ACP] + 3-oxotetradecanoyl-[ACP] + CO2 | cytosol | 2.3.1.85, 2.3.1.41, 2.3.1.179 | OXSM or FASN | -
HMR_2174 | 3-oxotetradecanoyl-[ACP] + H+ + NADPH → HMA + NADP+ | cytosol | 2.3.1.85, 2.3.1.86, 1.1.1.100 | FASN | -
HMR_2175 | HMA → (2E)-tetradecenoyl-[ACP] + H2O | cytosol | 2.3.1.85, 4.2.1.59 | FASN | -
HMR_2176 | (2E)-tetradecenoyl-[ACP] + H+ + NADPH → NADP+ + tetradecanoyl-[ACP] | cytosol | 2.3.1.85, 1.3.1.39 | FASN | -
HMR_2178 | malonyl-[ACP] + tetradecanoyl-[ACP] → [ACP] + 3-oxohexadecanoyl-[ACP] + CO2 | cytosol | 2.3.1.85, 2.3.1.41, 2.3.1.179 | OXSM or FASN | -
HMR_2179 | 3-oxohexadecanoyl-[ACP] + H+ + NADPH → (R)-3-hydroxypalmitoyl-[ACP] + NADP+ | cytosol | 2.3.1.85, 2.3.1.86, 1.1.1.100 | FASN | -
HMR_2180 | (R)-3-hydroxypalmitoyl-[ACP] → (2E)-hexadecenoyl-[ACP] + H2O | cytosol | 2.3.1.85, 4.2.1.59 | FASN | -
HMR_2181 | (2E)-hexadecenoyl-[ACP] + H+ + NADPH → hexadecanoyl-[ACP] + NADP+ | cytosol | 2.3.1.85, 1.3.1.39 | FASN | -
HMR_4156 | acetyl-CoA + ATP + H+ + HCO3- → ADP + malonyl-CoA + Pi | cytosol | 6.4.1.2 | ACACB or ENSG00000132142 | -
HMR_4295 | acetyl-CoA + ATP + H+ + HCO3- → ADP + malonyl-CoA + Pi | mitochondria | 6.4.1.2 | ACACB | -

Subsystem: Fatty acid biosynthesis (even-chain)